Cardiolipin Biosynthesis CL(22:6(4Z,7Z,10Z,13Z,16Z,19Z)/22:5(4Z,7Z,10Z,13Z,16Z)/18:2(9Z,12Z)/18:4(6Z,9Z,12Z,15Z)) (SMP0254504)

Organism: Homo sapiens
Category: Metabolite Pathway / Metabolic

Summary
Cardiolipin (CL) is an important component of the inner mitochondrial membrane where it constitutes about 20% of the total lipid composition. It is essential for the optimal function of numerous enzymes that are involved in mitochondrial energy metabolism (Wikipedia). Cardiolipin biosynthesis occurs mainly in the mitochondria, but there also exists an alternative synthesis route for CDP-diacylglycerol that takes place in the endoplasmic reticulum. This second route may supplement this pathway. All membrane-localized enzymes are coloured dark green in the image. First, dihydroxyacetone phosphate (or glycerone phosphate) from glycolysis is used by the cytosolic enzyme glycerol-3-phosphate dehydrogenase [NAD(+)] to synthesize sn-glycerol 3-phosphate. Second, the mitochondrial outer membrane enzyme glycerol-3-phosphate acyltransferase esterifies an acyl-group to the sn-1 position of sn-glycerol 3-phosphate to form 1-acyl-sn-glycerol 3-phosphate (lysophosphatidic acid or LPA). Third, the enzyme 1-acyl-sn-glycerol-3-phosphate acyltransferase converts LPA into phosphatidic acid (PA or 1,2-diacyl-sn-glycerol 3-phosphate) by esterifying an acyl-group to the sn-2 position of the glycerol backbone. PA is then transferred to the inner mitochondrial membrane to continue cardiolipin synthesis. Fourth, magnesium-dependent phosphatidate cytidylyltransferase catalyzes the conversion of PA into CDP-diacylglycerol. Fifth, CDP-diacylglycerol--glycerol-3-phosphate 3-phosphatidyltransferase synthesizes phosphatidylglycerophosphate (PGP). Sixth, phosphatidylglycerophosphatase and protein-tyrosine phosphatase dephosphorylates PGP to form phosphatidylglycerol (PG). Last, cardiolipin synthase catalyzes the synthesis of cardiolipin by transferring a phosphatidyl group from a second CDP-diacylglycerol to PG. It requires a divalent metal cation cofactor.

Reactions among these elements
1. Dihydroxyacetone phosphate + NADH => Glycerol 3-phosphate + NAD; enzyme: Glycerol-3-phosphate dehydrogenase [NAD(+)], cytoplasmic (GPD1)
2. Docosahexaenoyl-CoA + Glycerol 3-phosphate => Coenzyme A + LysoPA(22:6(4Z,7Z,10Z,13Z,16Z,19Z)/0:0); enzyme: Glycerol-3-phosphate acyltransferase (GPAM)
3. LysoPA(22:6(4Z,7Z,10Z,13Z,16Z,19Z)/0:0) + Osbondoyl-CoA => PA(22:6(4Z,7Z,10Z,13Z,16Z,19Z)/22:5(4Z,7Z,10Z,13Z,16Z)) + Coenzyme A; enzyme: 1-Acyl-sn-glycerol-3-phosphate acyltransferase epsilon (AGPAT5)
4. Cytidine triphosphate + PA(22:6(4Z,7Z,10Z,13Z,16Z,19Z)/22:5(4Z,7Z,10Z,13Z,16Z)) => Pyrophosphate + CDP-DG(22:6(4Z,7Z,10Z,13Z,16Z,19Z)/22:5(4Z,7Z,10Z,13Z,16Z)); enzyme: Phosphatidate cytidylyltransferase 2 (CDS2)
5. CDP-DG(22:6(4Z,7Z,10Z,13Z,16Z,19Z)/22:5(4Z,7Z,10Z,13Z,16Z)) + Glycerol 3-phosphate => PGP(22:6(4Z,7Z,10Z,13Z,16Z,19Z)/22:5(4Z,7Z,10Z,13Z,16Z)) + Cytidine monophosphate; enzyme: CDP-diacylglycerol--glycerol-3-phosphate 3-phosphatidyltransferase, mitochondrial (PGS1)

Proteins
Glycerol-3-phosphate dehydrogenase [NAD(+)], cytoplasmic (GPD1, P21695); 1-Acyl-sn-glycerol-3-phosphate acyltransferase epsilon (AGPAT5, Q9NUQ2); Phosphatidate cytidylyltransferase 2 (CDS2, O95674); CDP-diacylglycerol--glycerol-3-phosphate 3-phosphatidyltransferase, mitochondrial (PGS1, Q32NB8); Phosphatidylglycerophosphatase and protein-tyrosine phosphatase 1 (PTPMT1, Q8WUK0); Cardiolipin synthase (CRLS1, Q9UJA2); Glycerol-3-phosphate acyltransferase

Genes in the diagram
GPAM

Metabolites
CDP-DG(22:6(4Z,7Z,10Z,13Z,16Z,19Z)/22:5(4Z,7Z,10Z,13Z,16Z)); Coenzyme A; Cytidine monophosphate; Cytidine triphosphate; Dihydroxyacetone phosphate; Docosahexaenoyl-CoA; Glycerol 3-phosphate; Hydrogen Ion; LysoPA(22:6(4Z,7Z,10Z,13Z,16Z,19Z)/0:0); NAD; NADH; Osbondoyl-CoA; PA(22:6(4Z,7Z,10Z,13Z,16Z,19Z)/22:5(4Z,7Z,10Z,13Z,16Z)); PG(16:0/16:0); PGP(22:6(4Z,7Z,10Z,13Z,16Z,19Z)/22:5(4Z,7Z,10Z,13Z,16Z)); Phosphate; Pyrophosphate; Water

References
PMID 16678169, PMID 21173190, PMID 22409430, PMID 18238778, PMID 24549054, PMID 7772607, PMID 14702039, PMID 17974005